Path2Models BMID000000142409: genome-scale metabolic model of Chlamydia psittaci WS/RT/E30
Generated automatically from KEGG and MetaCyc with the SuBliMinaL Toolbox for the Path2Models project (PMID 24180668). The file also holds 482 placeholder transport steps without genes, one for each metabolite, which are not listed.

The model has 376 reactions, 908 metabolites and 202 genes. Metabolites by compartment: intracellular 439, extracellular 436, biomass 33.
The model assigns no subsystems; reactions are grouped by the KEGG pathway of their KEGG reaction, so a group may be only a fragment of its pathway. Arrows are two-way because the pipeline did not curate directions.

Subsystems (reactions, genes):
- Fatty acid biosynthesis: 42, 10
- Purine metabolism: 39, 28
- Pyrimidine metabolism: 31, 25
- Glycolysis / Gluconeogenesis: 22, 19
- Aminoacyl-tRNA biosynthesis: 22, 23
- Citrate cycle (TCA cycle): 18, 16
- Pyruvate metabolism: 18, 20
- Carbon fixation in photosynthetic organisms: 15, 10
- Biotin metabolism: 15, 9
- Pentose phosphate pathway: 14, 10
- Valine, leucine and isoleucine degradation: 14, 9
- One carbon pool by folate: 14, 5
- Terpenoid backbone biosynthesis: 14, 9
- Porphyrin and chlorophyll metabolism: 13, 11
- Methane metabolism: 12, 12
- Carbon fixation pathways in prokaryotes: 12, 21
- Peptidoglycan biosynthesis: 11, 7
- Reactions with no subsystem: 10, 15
- Lipopolysaccharide biosynthesis: 10, 9
- Folate biosynthesis: 10, 3
- Amino sugar and nucleotide sugar metabolism: 9, 7
- Lysine biosynthesis: 9, 8
- Glycerophospholipid metabolism: 9, 10
- Phenylalanine, tyrosine and tryptophan biosynthesis: 9, 6
- Riboflavin metabolism: 9, 5
- Glycine, serine and threonine metabolism: 8, 6
- Starch and sucrose metabolism: 8, 7
- Ubiquinone and other terpenoid-quinone biosynthesis: 8, 3
- Valine, leucine and isoleucine biosynthesis: 7, 1
- Fructose and mannose metabolism: 6, 4
- Biosynthesis of unsaturated fatty acids: 5, 4
- Selenocompound metabolism: 5, 3
- Sulfur metabolism: 5, 2
- Glyoxylate and dicarboxylate metabolism: 4, 3
- Glutathione metabolism: 4, 3
- Thiamine metabolism: 4, 6
- Lipoic acid metabolism: 4, 3
- Galactose metabolism: 4, 1
- Propanoate metabolism: 3, 6
- Pantothenate and CoA biosynthesis: 3, 3
- Glucosinolate biosynthesis: 3, 1
- Butanoate metabolism: 3, 7
- Cysteine and methionine metabolism: 2, 2
- Lysine degradation: 2, 3
- Glycerolipid metabolism: 2, 4
- Nicotinate and nicotinamide metabolism: 2, 1
- Inositol phosphate metabolism: 1, 1
- Pentose and glucuronate interconversions: 1, 1
- Cyanoamino acid metabolism: 1, 1
- Alanine, aspartate and glutamate metabolism: 1, 1
- D-Glutamine and D-glutamate metabolism: 1, 1
- Tetracycline biosynthesis: 1, 4
- Aflatoxin biosynthesis: 1, 4
- Zeatin biosynthesis: 1, 1
- Biosynthesis of ansamycins: 1, 1
- Toluene degradation: 1, 1

Biomass reaction BIOMASS_REACTION: glycine + L-tyrosine zwitterion + L-aspartate(1-) + L-lysinium(1+) + L-threonine zwitterion + L-isoleucine zwitterion + L-leucine zwitterion + L-valine zwitterion + L-argininium(1+) + L-asparagine zwitterion + glutamate(1-) + L-glutamine zwitterion + L-proline + L-histidine zwitterion + L-alanine zwitterion + L-serine + L-cysteine zwitterion + L-methionine zwitterion + L-phenylalanine + L-tryptophan zwitterion + AMP + GMP(3-) + CMP + UMP(2-) + dAMP + dGMP(2-) + dCMP(2-) + dTMP + glycogen + ATP => ADP + phosphate + biomass